Cardiolipin Biosynthesis CL(18:4(6Z,9Z,12Z,15Z)/20:2(11Z,14Z)/18:4(6Z,9Z,12Z,15Z)/20:4(5Z,8Z,11Z,14Z)) (SMP0329486)

Organism: Mus musculus
Category: Metabolite Pathway / Metabolic

Metabolites
Coenzyme A; Cytidine monophosphate; Cytidine triphosphate; Dihydroxyacetone phosphate; Eicosadienoyl-CoA; Glycerol 3-phosphate; Hydrogen Ion; LysoPA(18:4(6Z,9Z,12Z,15Z)/0:0); NAD; NADH; PA(18:4(6Z,9Z,12Z,15Z)/20:2(11Z,14Z)); PG(16:0/16:0); Phosphate; Pyrophosphate; Stearidonoyl-CoA; Water

Description
Cardiolipin (CL) is an important component of the inner mitochondrial membrane where it constitutes about 20% of the total lipid composition. It is essential for the optimal function of numerous enzymes that are involved in mitochondrial energy metabolism (Wikipedia). Cardiolipin biosynthesis occurs mainly in the mitochondria, but there also exists an alternative synthesis route for CDP-diacylglycerol that takes place in the endoplasmic reticulum. This second route may supplement this pathway. All membrane-localized enzymes are coloured dark green in the image. First, dihydroxyacetone phosphate (or glycerone phosphate) from glycolysis is used by the cytosolic enzyme glycerol-3-phosphate dehydrogenase [NAD(+)] to synthesize sn-glycerol 3-phosphate. Second, the mitochondrial outer membrane enzyme glycerol-3-phosphate acyltransferase esterifies an acyl-group to the sn-1 position of sn-glycerol 3-phosphate to form 1-acyl-sn-glycerol 3-phosphate (lysophosphatidic acid or LPA). Third, the enzyme 1-acyl-sn-glycerol-3-phosphate acyltransferase converts LPA into phosphatidic acid (PA or 1,2-diacyl-sn-glycerol 3-phosphate) by esterifying an acyl-group to the sn-2 position of the glycerol backbone. PA is then transferred to the inner mitochondrial membrane to continue cardiolipin synthesis. Fourth, magnesium-dependent phosphatidate cytidylyltransferase catalyzes the conversion of PA into CDP-diacylglycerol. Fifth, CDP-diacylglycerol--glycerol-3-phosphate 3-phosphatidyltransferase synthesizes phosphatidylglycerophosphate (PGP). Sixth, phosphatidylglycerophosphatase and protein-tyrosine phosphatase dephosphorylates PGP to form phosphatidylglycerol (PG). Last, cardiolipin synthase catalyzes the synthesis of cardiolipin by transferring a phosphatidyl group from a second CDP-diacylglycerol to PG. It requires a divalent metal cation cofactor.

References
PMID 3027100, PMID 3755721, PMID 3015943, PMID 1721057, PMID 16682971, PMID 16141072